One subsystem of v4.1.2 (Halion1/dFBA-Y.lipo), a genome-scale metabolic model of Yarrowia lipolytica: 68 reactions and 49 genes.

1. 3-methyl-2-oxobutanoate decarboxylase, EC 4.1.1.-, 4.1.1.1, 4.1.1.43, 4.1.1.74
   3-methyl-2-oxobutanoate + H+ → CO2 + isobutyraldehyde  (cytoplasm)
   Genes: YALI0D06930g or YALI0D10131g
   Evidence: PMID 12902239

2. aldehyde dehydrogenase (isobutyl alcohol, NAD), EC 1.1.1.-, 1.1.1.1, 1.1.1.284
   H+ + isobutyraldehyde + NADH → isobutanol + NAD  (cytoplasm)
   Genes: YALI0A15147g or YALI0A16379g or YALI0D25630g or YALI0E07766g or YALI0E17787g or YALI0F09603g
   Evidence: PMID 12702265
   Note: Reaction included due to orthology with S. cerevisiae gene, added by getModelFromHomology

3. 3-methyl-2-oxopentanoate decarboxylase, EC 4.1.1.-, 4.1.1.1, 4.1.1.43, 4.1.1.74
   (S)-3-methyl-2-oxopentanoate + H+ → 2-methylbutanal + CO2  (cytoplasm)
   Genes: YALI0D06930g or YALI0D10131g
   Evidence: PMID 12902239
   KEGG R03894

4. aldehyde dehydrogenase (2-methylbutanol, NAD), EC 1.1.1.-, 1.1.1.1, 1.1.1.284
   2-methylbutanal + H+ + NADH → 2-methylbutanol + NAD  (cytoplasm)
   Genes: YALI0A15147g or YALI0A16379g or YALI0D25630g or YALI0E07766g or YALI0E17787g or YALI0F09603g
   Evidence: PMID 12702265
   Note: Reaction included due to orthology with S. cerevisiae gene, added by getModelFromHomology

5. aldehyde dehydrogenase (2-methylbutanol, NADP), EC 1.1.1.-, 1.1.1.2
   2-methylbutanal + H+ + NADPH → 2-methylbutanol + NADP(+)  (cytoplasm)
   Genes: YALI0A15906g or YALI0B07117g or YALI0B21780g or YALI0C09119g or YALI0C13508g or YALI0D04092g or YALI0E18348g or YALI0F06974g or YALI0F18590g
   Evidence: PMID 12210903, 12423374
   Note: Reaction included due to bidirectional BLAST with S. cerevisiae gene, added by getModelFromHomology

6. aldehyde dehydrogenase (acetaldehyde, NADP), EC 1.2.1.4
   acetaldehyde + H2O + NADP(+) → acetate + 2 H+ + NADPH  (cytoplasm)
   Genes: YALI0C03025g or YALI0D07942g or YALI0E00264g or YALI0F04444g
   Evidence: PMID 15256563
   KEGG R00711
   Note: Reaction included due to orthology with S. cerevisiae gene, added by getModelFromHomology

7. acetyl-CoA synthetase, EC 6.2.1.1
   acetate + ATP + CoA → acetyl-CoA + AMP + diphosphate  (cytoplasm)
   Genes: YALI0F05962g
   Evidence: PMID 8910545
   KEGG R00235
   Note: Reaction included due to bidirectional BLAST with S. cerevisiae gene, added by getModelFromHomology

8. aldehyde dehydrogenase (indole-3-acetaldehyde, NADP), EC 1.2.1.4
   H2O + indol-3-ylacetaldehyde + NADP(+) → 2 H+ + indole-3-acetate + NADPH  (cytoplasm)
   Genes: YALI0C03025g or YALI0D07942g or YALI0E00264g or YALI0F04444g
   Note: Reaction included due to orthology with S. cerevisiae gene, added by getModelFromHomology

9. 4-methyl-2-oxopentanoate decarboxylase, EC 4.1.1.-
   4-methyl-2-oxopentanoate + H+ → 3-methylbutanal + CO2  (cytoplasm)
   Genes: YALI0D10131g
   Evidence: PMID 12902239
   Note: Reaction included due to bidirectional BLAST with S. cerevisiae gene, added by getModelFromHomology

10. aldehyde dehydrogenase (isoamyl alcohol, NAD), EC 1.1.1.-, 1.1.1.1, 1.1.1.284
   3-methylbutanal + H+ + NADH → isoamylol + NAD  (cytoplasm)
   Genes: YALI0A15147g or YALI0A16379g or YALI0D25630g or YALI0E07766g or YALI0E17787g or YALI0F09603g
   Evidence: PMID 12702265
   KEGG R05685
   Note: Reaction included due to orthology with S. cerevisiae gene, added by getModelFromHomology

11. acetyl-CoA synthetase nuclear, EC 6.2.1.1
   ATP + CoA + acetate → acetyl-CoA + AMP + diphosphate  (nucleus)
   Genes: YALI0F05962g
   Evidence: PMID 16857587
   KEGG R00235
   Note: Reaction included due to bidirectional BLAST with S. cerevisiae gene, added by getModelFromHomology

12. mitochondrial alcohol dehydrogenase, EC 1.1.1.1
   acetaldehyde + H+ + NADH → ethanol + NAD  (mitochondrion)
   Genes: YALI0A15147g or YALI0A16379g or YALI0D25630g or YALI0E07766g or YALI0E17787g
   Evidence: PMID 12499363
   KEGG R00754
   Note: Reaction included due to orthology with S. cerevisiae gene, added by getModelFromHomology

13. aldehyde dehydrogenase (2-methylbutanol, NAD), EC 1.1.1.1
   2-methylbutanal + H+ + NADH → 2-methylbutanol + NAD  (mitochondrion)
   Genes: YALI0A15147g or YALI0A16379g or YALI0D25630g or YALI0E07766g or YALI0E17787g
   Evidence: PMID 12499363
   Note: Reaction included due to orthology with S. cerevisiae gene, added by getModelFromHomology

14. aldehyde dehydrogenase (2-phenylethanol, NAD), EC 1.1.1.-, 1.1.1.1, 1.1.1.284
   H+ + NADH + phenylacetaldehyde → 2-phenylethanol + NAD  (cytoplasm)
   Genes: YALI0A15147g or YALI0A16379g or YALI0D25630g or YALI0E07766g or YALI0E17787g or YALI0F09603g
   Evidence: PMID 12702265
   KEGG R02611
   Note: Reaction included due to orthology with S. cerevisiae gene, added by getModelFromHomology

15. aldehyde dehydrogenase (2-phenylethanol, NAD), EC 1.1.1.1
   H+ + NADH + phenylacetaldehyde → 2-phenylethanol + NAD  (mitochondrion)
   Genes: YALI0A15147g or YALI0A16379g or YALI0D25630g or YALI0E07766g or YALI0E17787g
   Evidence: PMID 12499363
   KEGG R02611
   Note: Reaction included due to orthology with S. cerevisiae gene, added by getModelFromHomology

16. aldehyde dehydrogenase (3-aminopropanal, NAD), EC 1.2.1.3
   H2O + NAD + 3-aminopropanal → beta-alanine + 2 H+ + NADH  (cytoplasm)
   Genes: YALI0C03025g or YALI0D07942g or YALI0E00264g or YALI0F04444g
   Evidence: PMID 12586697
   Note: Reaction included due to bidirectional BLAST with S. cerevisiae gene, added by getModelFromHomology

17. aldehyde dehydrogenase (acetylaldehyde, NAD), EC 1.2.1.5
   acetaldehyde + H2O + NAD → acetate + 2 H+ + NADH  (mitochondrion)
   Genes: YALI0C03025g or YALI0D07942g or YALI0E00264g or YALI0F04444g
   Evidence: PMID 15256563
   KEGG R00710
   Note: Reaction included due to orthology with S. cerevisiae gene, added by getModelFromHomology

18. acetyl-CoA synthetase, EC 6.2.1.1
   acetate + ATP + CoA → acetyl-CoA + AMP + diphosphate  (mitochondrion)
   Genes: YALI0F05962g
   KEGG R00235
   Note: Reaction included due to bidirectional BLAST with S. cerevisiae gene, added by getModelFromHomology

19. aldehyde dehydrogenase (acetylaldehyde, NADP), EC 1.2.1.5
   acetaldehyde + H2O + NADP(+) → acetate + 2 H+ + NADPH  (mitochondrion)
   Genes: YALI0C03025g or YALI0D07942g or YALI0E00264g or YALI0F04444g
   Evidence: PMID 15256563
   KEGG R00711
   Note: Reaction included due to orthology with S. cerevisiae gene, added by getModelFromHomology

20. aldehyde dehydrogenase (indole-3-acetaldehyde, NAD), EC 1.2.1.5
   H2O + indol-3-ylacetaldehyde + NAD → 2 H+ + indole-3-acetate + NADH  (mitochondrion)
   Genes: YALI0C03025g or YALI0D07942g or YALI0E00264g or YALI0F04444g
   KEGG R02678
   Note: Reaction included due to orthology with S. cerevisiae gene, added by getModelFromHomology

21. aldehyde dehydrogenase (indole-3-acetaldehyde, NADP), EC 1.2.1.5
   H2O + indol-3-ylacetaldehyde + NADP(+) → 2 H+ + indole-3-acetate + NADPH  (mitochondrion)
   Genes: YALI0C03025g or YALI0D07942g or YALI0E00264g or YALI0F04444g
   Evidence: PMID 9675847
   Note: Reaction included due to orthology with S. cerevisiae gene, added by getModelFromHomology

22. aldehyde dehydrogenase (isoamyl alcohol, NAD), EC 1.1.1.1
   3-methylbutanal + H+ + NADH → isoamylol + NAD  (mitochondrion)
   Genes: YALI0A15147g or YALI0A16379g or YALI0D25630g or YALI0E07766g or YALI0E17787g
   Evidence: PMID 12499363
   KEGG R05685
   Note: Reaction included due to orthology with S. cerevisiae gene, added by getModelFromHomology

23. aldehyde dehydrogenase (isobutyl alcohol, NAD), EC 1.1.1.1
   H+ + isobutyraldehyde + NADH → isobutanol + NAD  (mitochondrion)
   Genes: YALI0A15147g or YALI0A16379g or YALI0D25630g or YALI0E07766g or YALI0E17787g
   Evidence: PMID 12499363
   Note: Reaction included due to orthology with S. cerevisiae gene, added by getModelFromHomology

24. aldehyde dehydrogenase (phenylacetaldehyde, NAD), EC 1.2.1.3
   H2O + NAD + phenylacetaldehyde → 2 H+ + NADH + phenylacetic acid  (cytoplasm)
   Genes: YALI0C03025g or YALI0D07942g or YALI0E00264g or YALI0F04444g
   Evidence: PMID 8801420
   KEGG R02536
   Note: Reaction included due to bidirectional BLAST with S. cerevisiae gene, added by getModelFromHomology

25. aldehyde dehydrogenase (tryptophol, NAD), EC 1.1.1.1
   H+ + indol-3-ylacetaldehyde + NADH → NAD + tryptophol  (mitochondrion)
   Genes: YALI0A15147g or YALI0A16379g or YALI0D25630g or YALI0E07766g or YALI0E17787g
   Evidence: PMID 12499363
   KEGG R02679
   Note: Reaction included due to orthology with S. cerevisiae gene, added by getModelFromHomology

26. Aminobutyraldehyde dehydrogenase, EC 1.2.1.5
   4-aminobutanal + H2O + NAD → gamma-aminobutyrate + 2 H+ + NADH  (mitochondrion)
   Genes: YALI0C03025g or YALI0D07942g or YALI0E00264g or YALI0F04444g
   KEGG R02549

27. D-fructose 1-phosphate D-glyceraldehyde-3-phosphate-lyase, EC 4.1.2.13
   D-fructose 1-phosphate ⇌ D-glyceraldehyde + dihydroxyacetone phosphate  (cytoplasm)
   Genes: YALI0E26004g
   KEGG R02568
   Note: Reaction included due to orthology and bidirectional BLAST with S. cerevisiae gene, added by getModelFromHomology

28. fructose-bisphosphate aldolase, EC 4.1.2.13
   D-fructose 1,6-bisphosphate ⇌ dihydroxyacetone phosphate + glyceraldehyde 3-phosphate  (cytoplasm)
   Genes: YALI0E26004g
   Evidence: PMID 8435847
   Note: Reaction included due to orthology and bidirectional BLAST with S. cerevisiae gene, added by getModelFromHomology

29. sedoheptulose 1,7-bisphosphate D-glyceraldehyde-3-phosphate-lyase, EC 4.1.2.13
   sedoheptulose 1,7-bisphosphate ⇌ D-erythrose 4-phosphate + dihydroxyacetone phosphate  (cytoplasm)
   Genes: YALI0E26004g
   KEGG R01829
   Note: Reaction included due to orthology and bidirectional BLAST with S. cerevisiae gene, added by getModelFromHomology

30. triose-phosphate isomerase, EC 5.3.1.1
   dihydroxyacetone phosphate ⇌ glyceraldehyde 3-phosphate  (cytoplasm)
   Genes: YALI0F05214g
   Evidence: PMID 6759603
   Note: Reaction included due to orthology and bidirectional BLAST with S. cerevisiae gene, added by getModelFromHomology

31. glyceraldehyde-3-phosphate dehydrogenase, EC 1.2.1.12
   glyceraldehyde 3-phosphate + NAD + phosphate ⇌ 1,3-bisphospho-D-glycerate + H+ + NADH  (cytoplasm)
   Genes: YALI0C06369g
   Evidence: PMID 3905788
   Note: Reaction included due to orthology and bidirectional BLAST with S. cerevisiae gene, added by getModelFromHomology

32. diphosphoglyceromutase, EC 5.4.2.11
   1,3-bisphospho-D-glycerate ⇌ 2,3-bisphospho-D-glyceric acid + H+  (cytoplasm)
   Genes: YALI0B02728g
   Evidence: PMID 6313356
   KEGG R01662
   Note: Reaction included due to orthology and bidirectional BLAST with S. cerevisiae gene, added by getModelFromHomology

33. phosphoglycerate kinase, EC 2.7.2.3
   1,3-bisphospho-D-glycerate + ADP ⇌ 3-phosphoglycerate + ATP  (cytoplasm)
   Genes: YALI0D12400g
   Evidence: PMID 6347186
   KEGG R01512
   Note: Reaction included due to bidirectional BLAST with S. cerevisiae gene, added by getModelFromHomology

34. phosphoglycerate mutase, EC 5.4.2.11
   3-phosphoglycerate ⇌ 2-phospho-D-glyceric acid  (cytoplasm)
   Genes: YALI0B02728g
   Evidence: PMID 3033435
   KEGG R01518
   Note: Reaction included due to orthology and bidirectional BLAST with S. cerevisiae gene, added by getModelFromHomology

35. enolase, EC 4.2.1.11
   2-phospho-D-glyceric acid ⇌ H2O + phosphoenolpyruvate  (cytoplasm)
   Genes: YALI0F16819g
   Evidence: PMID 7520111
   KEGG R00658
   Note: Reaction included due to orthology and bidirectional BLAST with S. cerevisiae gene, added by getModelFromHomology

36. pyruvate kinase, EC 2.7.1.40
   ADP + H+ + phosphoenolpyruvate → ATP + pyruvate  (cytoplasm)
   Genes: YALI0F09185g
   Evidence: PMID 6185493
   KEGG R00200
   Note: Reaction included due to orthology and bidirectional BLAST with S. cerevisiae gene, added by getModelFromHomology

37. pyruvate decarboxylase, EC 4.1.1.-, 4.1.1.1, 4.1.1.43, 4.1.1.74
   H+ + pyruvate → acetaldehyde + CO2  (cytoplasm)
   Genes: YALI0D06930g or YALI0D10131g
   KEGG R00224

38. acetaldehyde condensation, EC 4.1.1.-, 4.1.1.1, 4.1.1.43, 4.1.1.74
   2 acetaldehyde → (R)-acetoin  (cytoplasm)
   Genes: YALI0D06930g or YALI0D10131g
   Evidence: PMID 12902239

39. pyruvate decarboxylase (acetoin-forming), EC 4.1.1.-, 4.1.1.1, 4.1.1.43, 4.1.1.74
   acetaldehyde + H+ + pyruvate → (R)-acetoin + CO2  (cytoplasm)
   Genes: YALI0D06930g or YALI0D10131g
   Evidence: PMID 12902239

40. alcohol dehydrogenase, (acetaldehyde to ethanol), EC 1.1.1.1
   acetaldehyde + H+ + NADH → ethanol + NAD  (cytoplasm)
   Genes: YALI0A15147g or YALI0A16379g or YALI0D25630g or YALI0E07766g or YALI0E17787g
   Evidence: PMID 12499363
   KEGG R00754

41. alcohol dehydrogenase (ethanol to acetaldehyde), EC 1.1.1.1
   ethanol + NAD → acetaldehyde + H+ + NADH  (cytoplasm)
   Genes: YALI0A15147g or YALI0A16379g or YALI0D25630g or YALI0E07766g or YALI0E17787g
   Evidence: PMID 12702265
   KEGG R00754
   Note: Reaction included due to orthology with S. cerevisiae gene, added by getModelFromHomology

42. acetaldehyde dehydrogenase, EC 1.2.1.3
   acetaldehyde + H2O + NAD → acetate + H+ + NADH  (cytoplasm)
   Genes: YALI0C03025g or YALI0D07942g or YALI0E00264g or YALI0F04444g
   KEGG R00711
   Note: Reaction included due to bidirectional BLAST with S. cerevisiae gene, added by getModelFromHomology

43. formaldehyde dehydrogenase, EC 1.1.1.-, 1.1.1.1, 1.1.1.284
   formaldehyde + glutathione + NAD → H+ + NADH + S-formylglutathione  (cytoplasm)
   Genes: YALI0F09603g
   Note: Reaction included due to orthology and bidirectional BLAST with S. cerevisiae gene, added by getModelFromHomology

44. glycine cleavage system, EC 1.4.4.2, 1.8.1.4, 2.1.2.10
   L-glycine + NAD + THF → 5,10-methylenetetrahydrofolate + ammonium + CO2 + NADH  (mitochondrion)
   Genes: YALI0E00242g and YALI0F02849g and YALI0D20768g and YALI0A09856g
   Note: Reaction included due to orthology and bidirectional BLAST with S. cerevisiae gene, added by getModelFromHomology, manual curated grRules

45. hexokinase (D-fructose:ATP), EC 2.7.1.1
   ATP + D-fructose → ADP + D-fructose 6-phosphate + H+  (cytoplasm)
   Genes: YALI0B22308g
   KEGG R00760
   Note: Reaction included due to bidirectional BLAST with S. cerevisiae gene, added by getModelFromHomology

46. glucose-6-phosphate isomerase, EC 5.3.1.9
   D-glucose 6-phosphate ⇌ D-fructose 6-phosphate  (cytoplasm)
   Genes: YALI0F07711g
   Evidence: PMID 8435847
   KEGG R00771
   Note: Reaction included due to orthology and bidirectional BLAST with S. cerevisiae gene, added by getModelFromHomology

47. phosphofructokinase, EC 2.7.1.11
   ATP + D-fructose 6-phosphate → ADP + D-fructose 1,6-bisphosphate + H+  (cytoplasm)
   Genes: YALI0D16357g and YALI0D16357g
   Evidence: PMID 3007939
   KEGG R00756
   Note: Reaction included due to bidirectional BLAST with S. cerevisiae gene, added by getModelFromHomology

48. fructose-bisphosphatase, EC 3.1.3.11
   D-fructose 1,6-bisphosphate + H2O → D-fructose 6-phosphate + phosphate  (cytoplasm)
   Genes: YALI0A15972g
   KEGG R00762
   Note: Reaction included due to orthology and bidirectional BLAST with S. cerevisiae gene, added by getModelFromHomology

49. hexokinase (D-glucose:ATP), EC 2.7.1.1, 2.7.1.2
   ATP + D-glucose → ADP + D-glucose 6-phosphate + H+  (cytoplasm)
   Genes: YALI0B22308g or YALI0E15488g
   Evidence: PMID 6394965
   KEGG R00299
   Note: Reaction included due to bidirectional BLAST with S. cerevisiae gene, added by getModelFromHomology

50. phosphoglucomutase, EC 5.4.2.2
   D-glucose 6-phosphate ⇌ D-glucose 1-phosphate  (cytoplasm)
   Genes: YALI0E02090g
   Evidence: PMID 18042468, 8119301
   KEGG R08639
   Note: Reaction included due to orthology and bidirectional BLAST with S. cerevisiae gene, added by getModelFromHomology

51. hexokinase (D-mannose:ATP), EC 2.7.1.1
   ATP + D-mannose → ADP + D-mannose 6-phosphate + H+  (cytoplasm)
   Genes: YALI0B22308g
   KEGG R01326
   Note: Reaction included due to bidirectional BLAST with S. cerevisiae gene, added by getModelFromHomology

52. indole-3-pyruvate decarboxylase, EC 4.1.1.-, 4.1.1.1, 4.1.1.43, 4.1.1.74
   H+ + indole-3-pyruvate → CO2 + indol-3-ylacetaldehyde  (cytoplasm)
   Genes: YALI0D06930g or YALI0D10131g
   Evidence: PMID 12902239
   KEGG R01974

53. aldehyde dehydrogenase (tryptophol, NAD), EC 1.1.1.-, 1.1.1.1, 1.1.1.284
   H+ + indol-3-ylacetaldehyde + NADH → NAD + tryptophol  (cytoplasm)
   Genes: YALI0A15147g or YALI0A16379g or YALI0D25630g or YALI0E07766g or YALI0E17787g or YALI0F09603g
   Evidence: PMID 12702265
   KEGG R02679
   Note: Reaction included due to orthology with S. cerevisiae gene, added by getModelFromHomology

54. phosphoenolpyruvate carboxykinase, EC 4.1.1.49
   ATP + oxaloacetate → ADP + CO2 + phosphoenolpyruvate  (cytoplasm)
   Genes: YALI0C16995g
   KEGG R00341
   Note: Reaction included due to orthology and bidirectional BLAST with S. cerevisiae gene, added by getModelFromHomology

55. phosphopentomutase, EC 5.4.2.2, 5.4.2.7
   alpha-D-ribose 1-phosphate ⇌ ribose-5-phosphate  (cytoplasm)
   Genes: YALI0E02090g or YALI0E02244g
   Note: Reaction included due to orthology and bidirectional BLAST with S. cerevisiae gene, added by getModelFromHomology

56. pyruvate dehydrogenase, EC 1.2.4.1, 1.8.1.4, 2.3.1.12
   CoA + NAD + pyruvate → acetyl-CoA + CO2 + NADH  (mitochondrion)
   Genes: YALI0E27005g and YALI0F20702g and YALI0D20768g and YALI0B09845g and YALI0D23683g
   Evidence: PMID 8433986
   KEGG R00209
   Note: Reaction included due to orthology and bidirectional BLAST with S. cerevisiae gene, added by getModelFromHomology, manual curated grRules

57. tetrahydrofolate aminomethyltransferase, EC 1.4.4.2, 1.8.1.4, 2.1.2.10
   5,10-methenyl-THF + H2O → 5-formyltetrahydrofolic acid + H+  (mitochondrion)
   Genes: YALI0E00242g and YALI0F02849g and YALI0D20768g and YALI0A09856g
   Note: Reaction included due to orthology and bidirectional BLAST with S. cerevisiae gene, added by getModelFromHomology, manual curated grRules

58. UDPglucose 4-epimerase, EC 5.1.3.2, 5.1.3.3
   UDP-D-glucose ⇌ UDP-D-galactose  (cytoplasm)
   Genes: YALI0E26829g
   Note: Reaction included due to orthology and bidirectional BLAST with S. cerevisiae gene, added by getModelFromHomology

59. glycine-cleavage complex (lipoamide), EC 1.4.4.2, 1.8.1.4, 2.1.2.10
   H+ + L-glycine + lipoamide → CO2 + S(8)-aminomethyldihydrolipoamide  (mitochondrion)
   Genes: YALI0E00242g and YALI0F02849g and YALI0D20768g and YALI0A09856g
   Note: Reaction included due to orthology and bidirectional BLAST with S. cerevisiae gene, added by getModelFromHomology, manual curated grRules

60. glycine-cleavage system (lipoamide), EC 1.4.4.2, 1.8.1.4, 2.1.2.10
   S(8)-aminomethyldihydrolipoamide + THF → 5,10-methylenetetrahydrofolate + ammonium + dihydrolipoamide  (mitochondrion)
   Genes: YALI0E00242g and YALI0F02849g and YALI0D20768g and YALI0A09856g
   Note: Reaction included due to orthology and bidirectional BLAST with S. cerevisiae gene, added by getModelFromHomology, manual curated grRules

61. glycine-cleavage complex (lipoamide), EC 1.2.4.2, 1.4.4.2, 1.8.1.4, 2.1.2.10, 2.3.1.61
   dihydrolipoamide + NAD → H+ + lipoamide + NADH  (mitochondrion)
   Genes: YALI0E00242g and YALI0F02849g and YALI0D20768g and YALI0A09856g
   KEGG R01698
   Note: Reaction included due to orthology and bidirectional BLAST with S. cerevisiae gene, added by getModelFromHomology, manual curated grRules

62. oxoglutarate dehydrogenase (lipoamide), EC 1.2.4.2, 1.8.1.4, 2.3.1.61
   2-oxoglutarate + H+ + lipoamide → CO2 + S(8)-succinyldihydrolipoamide  (mitochondrion)
   Genes: YALI0E16929g and YALI0D20768g and YALI0E33517g
   Evidence: PMID 10224250
   Note: Reaction included due to bidirectional BLAST with S. cerevisiae gene, added by getModelFromHomology

63. oxoglutarate dehydrogenase (dihydrolipoamide S-succinyltransferase), EC 1.2.4.2, 1.8.1.4, 2.3.1.61
   CoA + S(8)-succinyldihydrolipoamide → dihydrolipoamide + succinyl-CoA  (mitochondrion)
   Genes: YALI0E16929g and YALI0D20768g and YALI0E33517g
   Evidence: PMID 2178788
   Note: Reaction included due to bidirectional BLAST with S. cerevisiae gene, added by getModelFromHomology

64. glycine-cleavage complex (lipoylprotein), EC 1.4.4.2, 1.8.1.4, 2.1.2.10
   H+ + L-glycine + lipoylprotein → CO2 + S(8)-aminomethyldihydrolipoylprotein  (mitochondrion)
   Genes: YALI0E00242g and YALI0F02849g and YALI0D20768g and YALI0A09856g
   KEGG R03425
   Note: Reaction included due to orthology and bidirectional BLAST with S. cerevisiae gene, added by getModelFromHomology, manual curated grRules

65. glycine-cleavage complex (lipoylprotein), EC 1.4.4.2, 1.8.1.4, 2.1.2.10
   S(8)-aminomethyldihydrolipoylprotein + THF → 5,10-methylenetetrahydrofolate + ammonium + dihydrolipoylprotein  (mitochondrion)
   Genes: YALI0E00242g and YALI0F02849g and YALI0D20768g and YALI0A09856g
   Note: Reaction included due to orthology and bidirectional BLAST with S. cerevisiae gene, added by getModelFromHomology, manual curated grRules

66. glycine-cleavage complex (lipoylprotein), EC 1.4.4.2, 1.8.1.4, 2.1.2.10
   dihydrolipoylprotein + NAD → H+ + lipoylprotein + NADH  (mitochondrion)
   Genes: YALI0E00242g and YALI0F02849g and YALI0D20768g and YALI0A09856g
   KEGG R03815
   Note: Reaction included due to orthology and bidirectional BLAST with S. cerevisiae gene, added by getModelFromHomology, manual curated grRules

67. phosphofructokinase (s7p), EC 2.7.1.11
   ATP + sedoheptulose 7-phosphate → ADP + H+ + sedoheptulose 1,7-bisphosphate  (cytoplasm)
   Genes: YALI0D16357g and YALI0D16357g
   KEGG R01843
   Note: Reaction included due to bidirectional BLAST with S. cerevisiae gene, added by getModelFromHomology

68. sedoheptulose bisphosphatase, EC 3.1.3.37
   sedoheptulose 1,7-bisphosphate → phosphate + sedoheptulose 7-phosphate  (cytoplasm)
   Genes: YALI0D09229g
   Evidence: PMID 21663798, 22672422
   KEGG R01845
   Note: Reaction included due to orthology and bidirectional BLAST with S. cerevisiae gene, added by getModelFromHomology

Genes: YALI0D06930g, YALI0D10131g, YALI0F05962g, YALI0A15147g, YALI0A16379g, YALI0D25630g, YALI0E07766g, YALI0E17787g, YALI0F09603g, YALI0A15906g, YALI0B07117g, YALI0B21780g, YALI0C09119g, YALI0C13508g, YALI0D04092g, YALI0E18348g, YALI0F06974g, YALI0F18590g, YALI0C03025g, YALI0D07942g, YALI0E00264g, YALI0F04444g, YALI0E26004g, YALI0B02728g, YALI0F16819g, YALI0A15972g, YALI0F07711g, YALI0C06369g, YALI0E00242g, YALI0F02849g, YALI0D20768g, YALI0A09856g, YALI0B22308g, YALI0E15488g, YALI0E16929g, YALI0E33517g, YALI0C16995g, YALI0D16357g, YALI0E02090g, YALI0D12400g, YALI0E02244g, YALI0E27005g, YALI0F20702g, YALI0B09845g, YALI0D23683g, YALI0F09185g, YALI0F05214g, YALI0E26829g, YALI0D09229g

Subsystem: Glycolysis